BETA-ALANINE METABOLISM in an organism or community that the file does not name
Subsystem of Reduced_model_CF_ZeLa_P8_Bio147 (LewisLabUCSD/iCHO3K), a genome-scale metabolic model of an organism or community that the file does not name. It holds 7 reactions and 17 genes.

1. Aminobutyraldehyde dehydrogenase (mitochondrial), EC 1.2.1.-, 1.2.1.19, 1.2.1.3
   h2o + nicotinamide adenine dinucleotide + 4-aminobutanal => 2 proton + nicotinamide adenine dinucleotide - reduced + 4-aminobutanoate  (mitochondrion)
   Genes: Aldh2

2. beta-Aminopropion aldehyde:NAD+ oxidoreductase
   h2o + nicotinamide adenine dinucleotide + beta-aminopropion aldehyde => 2 proton + nicotinamide adenine dinucleotide - reduced + beta-alanine  (cytosol)
   Genes: LOC100757658 or Aldh7a1 or Aldh9a1 or Aldh1b1 or Aldh1a2 or LOC100761706

3. carnosine synthase
   atp c10h12n5o13p3 + beta-alanine + l-histidine => proton + phosphate + adp c10h12n5o10p2 + l-carnosine  (cytosol)
   Genes: Carns1

4. Nalpha-(beta-alanyl)-L-histidine hydrolase IR
   h2o + l-carnosine => beta-alanine + l-histidine  (cytosol)
   Genes: Cndp1 or Cndp2

5. Propenoyl-CoA hydrolase (m), EC 4.2.1.116, 4.2.1.17
   h2o + acryloyl-coa(4-) => 3-hydroxypropionyl-coa  (mitochondrion)
   Genes: Echs1 or (Hadha and Hadhb) or Auh or Ehhadh

6. 3-hydroxyisobutyryl-Coenzyme A hydrolase (mitochondrial), EC 3.1.2.4
   h2o + 3-hydroxypropionyl-coa => coenzyme a + proton + 3-hydroxypropanoate  (mitochondrion)
   Genes: Hibch

7. Spermidine:(acceptor) oxidoreductase
   h2o + o2 + spermidine => hydrogen peroxide + 4-aminobutanal + 1 3 diaminopropane c3h12n2  (cytosol)
   Genes: Smox